A KEGG organism pathway
Organism: Jeongeupia sp. HS-3 (Prokaryotes > Bacteria > Betaproteobacteria > Jeongeupia) (part 2 of 2)
Projected from a reference pathway through KEGG orthologs, so not all of it need apply to this organism.

[Further reactions]
- Anthraniloyl-CoA <=> 2-Methylquinolin-4-ol. Anthraniloyl-CoA + 2 Malonyl-CoA <=> 2-Methylquinolin-4-ol + 3 CO2 + 3 CoA (R12049, EC 2.3.1.-). Catalysed by acyl carrier protein: acpP_1 (JHS3_17470), acpP_2 (JHS3_31290), JHS3_31300.
- Indoleglycerol phosphate <=> Indole. Indoleglycerol phosphate <=> Indole + D-Glyceraldehyde 3-phosphate (R02340, EC 4.2.1.20). Catalysed by tryptophan synthase alpha chain: trpA; tryptophan synthase beta chain: trpB.
- L-Methionine <=> S-Adenosyl-L-methionine. Orthophosphate + Diphosphate + S-Adenosyl-L-methionine <=> ATP + L-Methionine + H2O (R00177, EC 2.5.1.6). Catalysed by S-adenosylmethionine synthetase: metK (JHS3_23090).
- Chorismate <=> Prephenate (R01715, EC 5.4.99.5). Catalysed by chorismate mutase / prephenate dehydratase: pheA (JHS3_06700).
- Prephenate <=> Phenylpyruvate. Prephenate <=> Phenylpyruvate + H2O + CO2 (R01373, EC 4.2.1.51). Catalysed by chorismate mutase / prephenate dehydratase: pheA.
- Phenylpyruvate <=> L-Phenylalanine. L-Phenylalanine + 2-Oxoglutarate <=> Phenylpyruvate + L-Glutamate (R00694, EC 2.6.1.9). Catalysed by histidinol-phosphate aminotransferase: hisC2, hisC1.
- L-Arogenate <=> L-Phenylalanine. L-Arogenate <=> L-Phenylalanine + H2O + CO2 (R00691, EC 4.2.1.51). Catalysed by chorismate mutase / prephenate dehydratase: pheA.
- L-Glutamate + L-Cysteine => gamma-L-Glutamyl-L-cysteine. ATP + L-Glutamate + L-Cysteine <=> ADP + Orthophosphate + gamma-L-Glutamyl-L-cysteine (R00894, EC 6.3.2.2). Catalysed by glutamate---cysteine ligase: gshA (JHS3_22990).
- L-Histidine => Hercynine. L-Histidine + 3 S-Adenosyl-L-methionine + H+ <=> Hercynine + 3 S-Adenosyl-L-homocysteine (R01169, EC 2.1.1.44). Catalysed by L-histidine Nalpha-methyltransferase: JHS3_12740.
- trans,trans-Farnesyl diphosphate <=> di-trans,poly-cis-Undecaprenyl diphosphate. trans,trans-Farnesyl diphosphate + 8 Isopentenyl diphosphate <=> di-trans,poly-cis-Undecaprenyl diphosphate + 8 Diphosphate (R06447, EC 2.5.1.31). Catalysed by undecaprenyl diphosphate synthase: uppS (JHS3_09150).
- trans,trans-Farnesyl diphosphate <=> all-trans-Octaprenyl diphosphate. trans,trans-Farnesyl diphosphate + 5 Isopentenyl diphosphate <=> all-trans-Octaprenyl diphosphate + 5 Diphosphate (R09248, EC 2.5.1.90). Catalysed by octaprenyl-diphosphate synthase: ispB (JHS3_22460).
- S-Farnesyl protein <=> Protein C-terminal S-farnesyl-L-cysteine. S-Farnesyl protein + H2O <=> Protein C-terminal S-farnesyl-L-cysteine + Peptide (R09845, EC 3.4.24.84). Catalysed by STE24 endopeptidase: JHS3_13290.
- Acyl-carrier protein + Malonyl-CoA <=> Malonyl-[acyl-carrier protein]. Malonyl-CoA + Acyl-carrier protein <=> CoA + Malonyl-[acyl-carrier protein] (R01626, EC 2.3.1.39). Catalysed by [acyl-carrier-protein] S-malonyltransferase: fabD (JHS3_17490).
- Acetyl-CoA <=> Malonyl-CoA. ATP + Acetyl-CoA + HCO3- <=> ADP + Orthophosphate + Malonyl-CoA (R00742, EC 6.4.1.2). Catalysed by acetyl-CoA carboxylase, biotin carboxylase subunit: fabG_1 (JHS3_04860); acetyl-CoA carboxylase carboxyl transferase subunit alpha: accA (JHS3_08520); acetyl-CoA carboxylase carboxyl transferase subunit beta: accD (JHS3_11700); acetyl-CoA carboxylase biotin carboxyl carrier protein: JHS3_04870.
- Acetate <=> Acetyl-CoA. ATP + Acetate + CoA <=> AMP + Diphosphate + Acetyl-CoA (R00235, EC 6.2.1.1). Catalysed by acetyl-CoA synthetase: acsA (JHS3_01760).
- Propanoyl-CoA + Acetyl-CoA <=> 2-Methylacetoacetyl-CoA. Propanoyl-CoA + Acetyl-CoA <=> CoA + 2-Methylacetoacetyl-CoA (R00927, EC 2.3.1.16). Catalysed by acetyl-CoA acyltransferase: JHS3_12350.
- Malonyl-CoA <=> Dodecanoyl-[acyl-carrier protein]. Malonyl-CoA + Acetyl-CoA <=> Dodecanoyl-[acyl-carrier protein] (R11671). Catalysed by 3-oxoacyl-[acyl-carrier protein] reductase: JHS3_14670, fabG_2 (JHS3_17480), fabG_3 (JHS3_31160); enoyl-[acyl-carrier protein] reductase I: fabI (JHS3_18820), fabI1 (JHS3_27650); [acyl-carrier-protein] S-malonyltransferase: fabD.
- Pyruvate <=> Phosphoenolpyruvate. ATP + Pyruvate + H2O <=> AMP + Phosphoenolpyruvate + Orthophosphate (R00199, EC 2.7.9.2). Catalysed by pyruvate, water dikinase: ppsA (JHS3_11350).
- Pyruvate <=> Phosphoenolpyruvate. ATP + Pyruvate <=> ADP + Phosphoenolpyruvate (R00200, EC 2.7.1.40). Catalysed by pyruvate kinase: pyk_1 (JHS3_13360), pykA (JHS3_24360), pyk_2 (JHS3_30390).
- Pyruvate <=> Acetyl-CoA. Pyruvate + CoA + NAD+ <=> Acetyl-CoA + CO2 + NADH + H+ (R00209, EC 1.2.1.104). Catalysed by pyruvate dehydrogenase E1 component: pdhA (JHS3_03790); dihydrolipoyl dehydrogenase: JHS3_03770, lpdA1, JHS3_26910; pyruvate dehydrogenase E2 component (dihydrolipoyllysine-residue acetyltransferase): aceF (JHS3_03780).
- 4-Coumarate <=> 4-Hydroxystyrene. 4-Coumarate <=> 4-Hydroxystyrene + CO2 (R02952, EC 4.1.1.102). Catalysed by flavin prenyltransferase: ubiX.
- L-Tyrosine <=> 3-(4-Hydroxyphenyl)pyruvate. L-Tyrosine + 2-Oxoglutarate <=> 3-(4-Hydroxyphenyl)pyruvate + L-Glutamate (R00734, EC 2.6.1.9). Catalysed by histidinol-phosphate aminotransferase: hisC2, hisC1.
- Dimethylallyl diphosphate <=> tRNA containing 6-isopentenyladenosine. Dimethylallyl diphosphate + tRNA adenine <=> Diphosphate + tRNA containing 6-isopentenyladenosine (R01122, EC 2.5.1.75). Catalysed by tRNA dimethylallyltransferase: miaA (JHS3_00760).
- Dimethylallyl diphosphate <=> 1-Hydroxy-2-methyl-2-butenyl 4-diphosphate. Dimethylallyl diphosphate + 2 Oxidized ferredoxin + H2O <=> 1-Hydroxy-2-methyl-2-butenyl 4-diphosphate + 2 Reduced ferredoxin + 2 H+ (R08210, EC 1.17.7.4). Catalysed by 4-hydroxy-3-methylbut-2-en-1-yl diphosphate reductase: lytB.
- Menaquinone <=> Menaquinol. Menaquinone + H+ + NADH <=> Menaquinol + NAD+ (R02964, EC 1.6.5.2). Catalysed by NAD(P)H dehydrogenase (quinone): JHS3_22220, JHS3_27020.
- Isochorismate <=> (2S,3S)-2,3-Dihydro-2,3-dihydroxybenzoate. Isochorismate + H2O <=> (2S,3S)-2,3-Dihydro-2,3-dihydroxybenzoate + Pyruvate (R03037, EC 3.3.2.1). Catalysed by bifunctional isochorismate lyase / aryl carrier protein: dhbB (JHS3_14230).
- (2S,3S)-2,3-Dihydro-2,3-dihydroxybenzoate <=> 2,3-Dihydroxybenzoate. (2S,3S)-2,3-Dihydro-2,3-dihydroxybenzoate + NAD+ <=> 2,3-Dihydroxybenzoate + NADH + H+ (R01505, EC 1.3.1.28). Catalysed by 2,3-dihydro-2,3-dihydroxybenzoate dehydrogenase: dhbA (JHS3_14270).
- 2,3-Dihydroxybenzoate <=> Enterochelin. 6 ATP + 3 2,3-Dihydroxybenzoate + 3 L-Serine <=> Enterochelin + 6 AMP + 6 Diphosphate (R07644, EC 6.3.2.14). Catalysed by bifunctional isochorismate lyase / aryl carrier protein: dhbB; enterobactin synthetase component D / holo-[acyl-carrier protein] synthase: JHS3_14280; 2,3-dihydroxybenzoate---[aryl-carrier protein] ligase: dhbE (JHS3_14220).
- Phylloquinol <=> Phylloquinone. Phylloquinone + NADH + H+ <=> Phylloquinol + NAD+ (R03816, EC 1.6.5.2). Catalysed by NAD(P)H dehydrogenase (quinone): JHS3_22220, JHS3_27020.
- L-Valine <=> 3-Methyl-2-oxobutanoic acid. L-Valine + Pyruvate <=> 3-Methyl-2-oxobutanoic acid + L-Alanine (R01215, EC 2.6.1.66). Catalysed by alanine-synthesizing transaminase: JHS3_18020.
- 2-Oxoglutarate <=> Succinyl-CoA. 2-Oxoglutarate + CoA + NAD+ <=> Succinyl-CoA + CO2 + NADH + H+ (R08549, EC 1.2.1.105). Catalysed by 2-oxoglutarate dehydrogenase E1 component: sucA (JHS3_07990); dihydrolipoyl dehydrogenase: JHS3_03770, lpdA1, JHS3_26910; 2-oxoglutarate dehydrogenase E2 component (dihydrolipoamide succinyltransferase): sucB (JHS3_08000).
- L-Glutamate <=> 2-Oxoglutarate. 2 L-Glutamate + NADP+ <=> L-Glutamine + 2-Oxoglutarate + NADPH + H+ (R00114, EC 1.4.1.13). Catalysed by glutamate synthase (NADPH) large chain: gltB_1 (JHS3_31530), gltB_2 (JHS3_31550); glutamate synthase (NADPH) small chain: gltD_1 (JHS3_31540), gltD_2 (JHS3_31560).
- L-Glutamate <=> L-Glutamyl 5-phosphate. ATP + L-Glutamate <=> ADP + L-Glutamyl 5-phosphate (R00239, EC 2.7.2.11). Catalysed by glutamate 5-kinase: proB (JHS3_25840).
- L-Glutamate <=> N-Acetyl-L-glutamate. Acetyl-CoA + L-Glutamate <=> CoA + N-Acetyl-L-glutamate (R00259, EC 2.3.1.1). Catalysed by glutamate N-acetyltransferase / amino-acid N-acetyltransferase: argJ (JHS3_01320); amino-acid N-acetyltransferase: argA (JHS3_21070).
- N-Acetyl-L-glutamate <=> N-Acetyl-L-glutamate 5-phosphate. ATP + N-Acetyl-L-glutamate <=> ADP + N-Acetyl-L-glutamate 5-phosphate (R02649, EC 2.7.2.8). Catalysed by acetylglutamate kinase: argB (JHS3_21710).
- Uroporphyrinogen I <=> Coproporphyrinogen I. Uroporphyrinogen I <=> Coproporphyrinogen I + 4 CO2 (R04972, EC 4.1.1.37). Catalysed by uroporphyrinogen decarboxylase: hemE.
- Heme <=> Heme O. Heme + H2O + trans,trans-Farnesyl diphosphate <=> Heme O + Diphosphate (R07411, EC 2.5.1.141). Catalysed by heme o synthase: ctaB (JHS3_24300).
- Heme O <=> Heme A. Heme O + H2O + 2 Acceptor <=> Heme A + 2 Reduced acceptor (R07412, EC 1.17.99.9). Catalysed by heme a synthase: JHS3_24290.
- Heme <=> Biliverdin-IX-delta. Heme + 3 Reduced acceptor + 3 Oxygen <=> Biliverdin-IX-delta + CO + Fe2+ + 3 Acceptor + 3 H2O (R11816, EC 1.14.99.58). Catalysed by heme oxygenase (biliverdin-IX-beta and delta-forming): JHS3_09860.
- 3-Phospho-D-glycerate <=> 3-Phospho-D-glyceroyl phosphate. ATP + 3-Phospho-D-glycerate <=> ADP + 3-Phospho-D-glyceroyl phosphate (R01512, EC 2.7.2.3). Catalysed by phosphoglycerate kinase: pgk_1 (JHS3_05880), pgk_2 (JHS3_30830).
- L-Serine <=> Pyruvate. L-Serine <=> Pyruvate + Ammonia (R00220, EC 4.3.1.17, 4.3.1.19). Catalysed by L-serine dehydratase: sdaA (JHS3_18490); threonine dehydratase: ilvA (JHS3_27640).
- L-Serine <=> O-Phospho-L-serine. O-Phospho-L-serine + H2O <=> L-Serine + Orthophosphate (R00582, EC 3.1.3.3). Catalysed by phosphoserine phosphatase: serB (JHS3_10240).
- O-Phospho-L-serine <=> 3-Phosphonooxypyruvate. O-Phospho-L-serine + 2-Oxoglutarate <=> 3-Phosphonooxypyruvate + L-Glutamate (R04173, EC 2.6.1.52). Catalysed by phosphoserine aminotransferase: serC (JHS3_06680).
- L-Cystathionine <=> L-Homocysteine. L-Cystathionine + H2O <=> L-Homocysteine + Ammonia + Pyruvate (R01286, EC 4.4.1.13). Catalysed by cysteine-S-conjugate beta-lyase: JHS3_27110.
- L-Homocysteine <=> L-Methionine. 5-Methyltetrahydrofolate + L-Homocysteine <=> Tetrahydrofolate + L-Methionine (R00946, EC 2.1.1.13). Catalysed by 5-methyltetrahydrofolate--homocysteine methyltransferase: metH (JHS3_27670).
- 2-(2'-Methylthio)ethylmalic acid <=> 3-(2'-Methylthio)ethylmalic acid (R08620, EC 4.2.1.170). Catalysed by 3-isopropylmalate/(R)-2-methylmalate dehydratase large subunit: leuC.
- 2-Oxo-5-methylthiopentanoic acid <=> Homomethionine. 2-Oxo-5-methylthiopentanoic acid + L-Amino acid <=> Homomethionine + 2-Oxo acid (R08622, EC 2.6.1.-). Catalysed by branched-chain amino acid aminotransferase: ilvE.
- L-Homocysteine <=> L-Methionine. 5-Methyltetrahydropteroyltri-L-glutamate + L-Homocysteine <=> Tetrahydropteroyltri-L-glutamate + L-Methionine (R04405, EC 2.1.1.14). Catalysed by 5-methyltetrahydropteroyltriglutamate--homocysteine methyltransferase: metE (JHS3_20390).
- D-Glycerate <=> 2-Phospho-D-glycerate. D-Glycerate + ATP <=> 2-Phospho-D-glycerate + ADP (R08572, EC 2.7.1.165). Catalysed by glycerate 2-kinase: glxK (JHS3_25950).
- 2-Phospho-D-glycerate <=> Phosphoenolpyruvate. 2-Phospho-D-glycerate <=> Phosphoenolpyruvate + H2O (R00658, EC 4.2.1.11). Catalysed by enolase 1/2/3: eno (JHS3_09660).
- 2-Phospho-D-glycerate <=> 3-Phospho-D-glycerate (R01518, EC 5.4.2.11, 5.4.2.12). Catalysed by 2,3-bisphosphoglycerate-dependent phosphoglycerate mutase: gpmA (JHS3_21270); 2,3-bisphosphoglycerate-independent phosphoglycerate mutase: gpmI (JHS3_19390).
- Ammonia <=> L-Glutamine. L-Glutamine + H2O <=> L-Glutamate + Ammonia (R00256, EC 6.3.5.5). Catalysed by carbamoyl-phosphate synthase large subunit: carB; carbamoyl-phosphate synthase small subunit: carA.
- L-Proline <=> (S)-1-Pyrroline-5-carboxylate. L-Proline + NAD+ <=> (S)-1-Pyrroline-5-carboxylate + NADH + H+ (R01248, EC 1.5.1.2). Catalysed by pyrroline-5-carboxylate reductase: proC (JHS3_19310).
- L-Proline <=> (S)-1-Pyrroline-5-carboxylate. L-Proline + NADP+ <=> (S)-1-Pyrroline-5-carboxylate + NADPH + H+ (R01251, EC 1.5.1.2). Catalysed by pyrroline-5-carboxylate reductase: proC.
- L-Proline <=> (S)-1-Pyrroline-5-carboxylate. L-Proline + Quinone <=> (S)-1-Pyrroline-5-carboxylate + Hydroquinone (R01253, EC 1.5.5.2). Catalysed by RHH-type transcriptional regulator, proline utilization regulon repressor / proline dehydrogenase / delta 1-pyrroline-5-carboxylate dehydrogenase: putA_1 (JHS3_04510), putA_2 (JHS3_12470).
- ATP + Glycerol <=> ADP + sn-Glycerol 3-phosphate (R00847, EC 2.7.1.30). Catalysed by glycerol kinase: glpK (JHS3_02120).
- Links Glycerol and Glycerone. Glycerol + NAD+ <=> Glycerone + NADH + H+ (R01034, EC 1.1.1.6). Catalysed by glycerol dehydrogenase: gldA (JHS3_28080).
- CDP-diacylglycerol <=> Phosphatidylserine. CDP-diacylglycerol + L-Serine <=> CMP + Phosphatidylserine (R01800, EC 2.7.8.8). Catalysed by CDP-diacylglycerol---serine O-phosphatidyltransferase: JHS3_22190.
- Phosphatidylserine <=> Phosphatidylethanolamine. Phosphatidylserine <=> Phosphatidylethanolamine + CO2 (R02055, EC 4.1.1.65). Catalysed by phosphatidylserine decarboxylase: psd (JHS3_22180).
- Phosphatidate <=> CDP-diacylglycerol. CTP + Phosphatidate <=> Diphosphate + CDP-diacylglycerol (R01799, EC 2.7.7.41). Catalysed by phosphatidate cytidylyltransferase: cdsA (JHS3_09160).
- Phosphatidate <=> 1-Acyl-sn-glycerol 3-phosphate. Phosphatidate + CoA <=> 1-Acyl-sn-glycerol 3-phosphate + Acyl-CoA (R02241, EC 2.3.1.51). Catalysed by 1-acyl-sn-glycerol-3-phosphate acyltransferase: JHS3_00300, JHS3_29840.
- Phosphatidylcholine <=> 1,2-Diacyl-sn-glycerol. Phosphatidylcholine + H2O <=> 1,2-Diacyl-sn-glycerol + Choline phosphate (R01312, EC 3.1.4.3). Catalysed by phospholipase C: JHS3_22860.
- 1,2-Diacyl-sn-glycerol <=> Phosphatidate. ATP + 1,2-Diacyl-sn-glycerol <=> ADP + Phosphatidate (R02240, EC 2.7.1.107). Catalysed by diacylglycerol kinase (ATP): dgkA (JHS3_26800).
- Phosphatidylethanolamine <=> 1,2-Diacyl-sn-glycerol. Phosphatidylethanolamine + H2O <=> 1,2-Diacyl-sn-glycerol + Ethanolamine phosphate (R02052, EC 3.1.4.3). Catalysed by phospholipase C: JHS3_22860.
- ADP <=> ATP. ATP + NDP <=> ADP + Nucleoside triphosphate (R00331, EC 2.7.4.6). Catalysed by nucleoside-diphosphate kinase: ndk (JHS3_13950).
- L-Glutamate 5-semialdehyde <=> L-Glutamyl 5-phosphate. L-Glutamate 5-semialdehyde + Orthophosphate + NADP+ <=> L-Glutamyl 5-phosphate + NADPH + H+ (R03313, EC 1.2.1.41). Catalysed by glutamate-5-semialdehyde dehydrogenase: proA (JHS3_24480).
- N-Acetyl-L-glutamate 5-semialdehyde <=> N-Acetyl-L-glutamate 5-phosphate. N-Acetyl-L-glutamate 5-semialdehyde + Orthophosphate + NADP+ <=> N-Acetyl-L-glutamate 5-phosphate + NADPH + H+ (R03443, EC 1.2.1.38). Catalysed by N-acetyl-gamma-glutamyl-phosphate reductase: argC (JHS3_18900).
- S-Adenosylmethioninamine + Putrescine <=> Spermidine. S-Adenosylmethioninamine + Putrescine <=> 5'-Methylthioadenosine + Spermidine (R01920, EC 2.5.1.16). Catalysed by spermidine synthase: JHS3_19920, speE (JHS3_21790), speE1 (JHS3_23170).
- sn-Glycerol 3-phosphate <=> Glycerone phosphate. sn-Glycerol 3-phosphate + NAD+ <=> Glycerone phosphate + NADH + H+ (R00842, EC 1.1.1.94). Catalysed by glycerol-3-phosphate dehydrogenase (NAD(P)+): gpsA (JHS3_20110).
- sn-Glycerol 3-phosphate <=> Glycerone phosphate. sn-Glycerol 3-phosphate + NADP+ <=> Glycerone phosphate + NADPH + H+ (R00844, EC 1.1.1.94). Catalysed by glycerol-3-phosphate dehydrogenase (NAD(P)+): gpsA.
- sn-Glycerol 3-phosphate <=> Glycerone phosphate. sn-Glycerol 3-phosphate + FAD <=> Glycerone phosphate + FADH2 (R00848, EC 1.1.5.3). Catalysed by glycerol-3-phosphate dehydrogenase: glpD (JHS3_02110).
- sn-Glycerol 3-phosphate <=> 1-Acyl-sn-glycerol 3-phosphate. Acyl phosphate + sn-Glycerol 3-phosphate <=> 1-Acyl-sn-glycerol 3-phosphate + Orthophosphate (R12241, EC 2.3.1.275). Catalysed by acyl phosphate:glycerol-3-phosphate acyltransferase: plsY (JHS3_12600).
- D-Ribulose 5-phosphate <=> D-Xylulose 5-phosphate (R01529, EC 5.1.3.1). Catalysed by ribulose-phosphate 3-epimerase: rpe (JHS3_10540).
- 2-Polyprenyl-6-methoxyphenol <=> 2-Polyprenyl-6-methoxy-1,4-benzoquinone. 2-Polyprenyl-6-methoxyphenol + Oxygen <=> 2-Polyprenyl-6-methoxy-1,4-benzoquinone + H2O (R08773, EC 1.14.13.-). Catalysed by 2-octaprenyl-6-methoxyphenol hydroxylase: JHS3_20360.
- 2-Polyprenyl-6-methoxy-1,4-benzoquinone <=> 2-Polyprenyl-3-methyl-6-methoxy-1,4-benzoquinone. 2-Polyprenyl-6-methoxy-1,4-benzoquinone + S-Adenosyl-L-methionine <=> 2-Polyprenyl-3-methyl-6-methoxy-1,4-benzoquinone + S-Adenosyl-L-homocysteine (R08774). Catalysed by demethylmenaquinone methyltransferase / 2-methoxy-6-polyprenyl-1,4-benzoquinol methylase: ubiE.
- 2-Polyprenyl-3-methyl-6-methoxy-1,4-benzoquinone <=> 2-Polyprenyl-3-methyl-5-hydroxy-6-methoxy-1,4-benzoquinone. 2-Polyprenyl-3-methyl-6-methoxy-1,4-benzoquinone + Reduced acceptor + Oxygen <=> 2-Polyprenyl-3-methyl-5-hydroxy-6-methoxy-1,4-benzoquinone + Acceptor + H2O (R08775, EC 1.14.13.-). Catalysed by 3-demethoxyubiquinol 3-hydroxylase: coq7.
- D-Fructose 6-phosphate <=> D-Fructose 1,6-bisphosphate. ATP + D-Fructose 6-phosphate <=> ADP + D-Fructose 1,6-bisphosphate (R00756, EC 2.7.1.11). Catalysed by ATP-dependent phosphofructokinase / diphosphate-dependent phosphofructokinase: pfp (JHS3_00690).
- D-Fructose 1,6-bisphosphate <=> Glycerone phosphate + D-Glyceraldehyde 3-phosphate (R01068, EC 4.1.2.13). Catalysed by fructose-bisphosphate aldolase, class II: fba (JHS3_30860).
- D-Glyceraldehyde 3-phosphate <=> Glycerone phosphate (R01015, EC 5.3.1.1). Catalysed by triosephosphate isomerase (TIM): tpiA_1 (JHS3_02730), tpiA_2 (JHS3_28200).
- D-Glyceraldehyde 3-phosphate <=> 3-Phospho-D-glyceroyl phosphate. D-Glyceraldehyde 3-phosphate + Orthophosphate + NAD+ <=> 3-Phospho-D-glyceroyl phosphate + NADH + H+ (R01061, EC 1.2.1.12). Catalysed by glyceraldehyde 3-phosphate dehydrogenase (phosphorylating): gapA (JHS3_03860).
- D-Glyceraldehyde 3-phosphate + D-Fructose 6-phosphate <=> D-Erythrose 4-phosphate + D-Xylulose 5-phosphate. D-Fructose 6-phosphate + D-Glyceraldehyde 3-phosphate <=> D-Erythrose 4-phosphate + D-Xylulose 5-phosphate (R01067, EC 2.2.1.1). Catalysed by transketolase: tktA (JHS3_21250).
- D-Glyceraldehyde 3-phosphate + Sedoheptulose 7-phosphate <=> D-Xylulose 5-phosphate + D-Ribose 5-phosphate. Sedoheptulose 7-phosphate + D-Glyceraldehyde 3-phosphate <=> D-Ribose 5-phosphate + D-Xylulose 5-phosphate (R01641, EC 2.2.1.1). Catalysed by transketolase: tktA.
- D-Ribose 5-phosphate <=> 5-Phospho-alpha-D-ribose 1-diphosphate. ATP + D-Ribose 5-phosphate <=> AMP + 5-Phospho-alpha-D-ribose 1-diphosphate (R01049, EC 2.7.6.1). Catalysed by ribose-phosphate pyrophosphokinase: prs (JHS3_28580).
- D-Ribose 5-phosphate <=> D-Ribulose 5-phosphate (R01056, EC 5.3.1.6). Catalysed by ribose 5-phosphate isomerase A: rpiA (JHS3_31670).
- D-Glyceraldehyde 3-phosphate + Sedoheptulose 7-phosphate <=> D-Erythrose 4-phosphate + D-Fructose 6-phosphate. Sedoheptulose 7-phosphate + D-Glyceraldehyde 3-phosphate <=> D-Erythrose 4-phosphate + D-Fructose 6-phosphate (R08575, EC 2.2.1.2). Catalysed by transaldolase: JHS3_30080.
- D-Fructose 6-phosphate <=> D-Fructose 1,6-bisphosphate. Diphosphate + D-Fructose 6-phosphate <=> Orthophosphate + D-Fructose 1,6-bisphosphate (R00764, EC 2.7.1.90). Catalysed by ATP-dependent phosphofructokinase / diphosphate-dependent phosphofructokinase: pfp.
- L-2-Aminoadipate <=> 2-Oxoadipate. L-2-Aminoadipate + 2-Oxoglutarate <=> 2-Oxoadipate + L-Glutamate (R01939, EC 2.6.1.39). Catalysed by 2-aminoadipate transaminase: JHS3_07610.
- 2-Oxoadipate <=> Glutaryl-CoA. 2-Oxoadipate + CoA + NAD+ <=> Glutaryl-CoA + CO2 + NADH + H+ (R01933, EC 1.2.1.-). Catalysed by dihydrolipoyl dehydrogenase: JHS3_03770, lpdA1, JHS3_26910; 2-oxoglutarate dehydrogenase E2 component (dihydrolipoamide succinyltransferase): sucB.
- Indole <=> L-Tryptophan. L-Serine + Indole <=> L-Tryptophan + H2O (R00674, EC 4.2.1.20). Catalysed by tryptophan synthase alpha chain: trpA; tryptophan synthase beta chain: trpB.
- S-Adenosyl-L-methionine <=> S-Adenosylmethioninamine. S-Adenosyl-L-methionine + H+ <=> S-Adenosylmethioninamine + CO2 (R00178, EC 4.1.1.50). Catalysed by S-adenosylmethionine decarboxylase: JHS3_23120.
- L-Arginine <=> Agmatine. L-Arginine <=> Agmatine + CO2 (R00566, EC 4.1.1.19). Catalysed by arginine decarboxylase: JHS3_12710.
- Prephenate <=> 3-(4-Hydroxyphenyl)pyruvate. Prephenate + NAD+ <=> 3-(4-Hydroxyphenyl)pyruvate + CO2 + NADH + H+ (R01728, EC 1.3.1.12). Catalysed by prephenate dehydrogenase: JHS3_10800.
- Isocitrate <=> Oxalosuccinate. Isocitrate + NADP+ <=> Oxalosuccinate + NADPH + H+ (R01899, EC 1.1.1.42). Catalysed by isocitrate dehydrogenase: icd (JHS3_00500).
- Oxalosuccinate <=> 2-Oxoglutarate. Oxalosuccinate <=> 2-Oxoglutarate + CO2 (R00268, EC 1.1.1.42). Catalysed by isocitrate dehydrogenase: icd.
- (S)-Malate <=> Fumarate. (S)-Malate <=> Fumarate + H2O (R01082, EC 4.2.1.2). Catalysed by fumarate hydratase, class I: JHS3_12140; fumarate hydratase, class II: fumC (JHS3_05010).
- D-Glucose 1-phosphate <=> alpha-D-Glucose 6-phosphate (R00959, EC 5.4.2.2). Catalysed by phosphoglucomutase: pgm (JHS3_01300), JHS3_04210.
- alpha-D-Glucose 6-phosphate <=> beta-D-Glucose 6-phosphate (R02739, EC 5.3.1.9). Catalysed by glucose-6-phosphate isomerase: pgi1 (JHS3_03800).
- beta-D-Glucose 6-phosphate <=> D-Glucono-1,5-lactone 6-phosphate. beta-D-Glucose 6-phosphate + NADP+ <=> D-Glucono-1,5-lactone 6-phosphate + NADPH + H+ (R02736, EC 1.1.1.363, 1.1.1.49). Catalysed by glucose-6-phosphate 1-dehydrogenase: zwf (JHS3_03830).
- D-Glucono-1,5-lactone 6-phosphate <=> 6-Phospho-D-gluconate. D-Glucono-1,5-lactone 6-phosphate + H2O <=> 6-Phospho-D-gluconate (R02035, EC 3.1.1.31). Catalysed by 6-phosphogluconolactonase: pgl (JHS3_03820); 6-phosphogluconolactonase: JHS3_16900.
- 6-Phospho-D-gluconate <=> D-Ribulose 5-phosphate. 6-Phospho-D-gluconate + NADP+ <=> D-Ribulose 5-phosphate + CO2 + NADPH + H+ (R01528, EC 1.1.1.44). Catalysed by 6-phosphogluconate dehydrogenase: gndA (JHS3_27340).
- 6-Phospho-D-gluconate <=> D-Ribulose 5-phosphate. 6-Phospho-D-gluconate + NAD+ <=> D-Ribulose 5-phosphate + CO2 + NADH + H+ (R10221, EC 1.1.1.343). Catalysed by 6-phosphogluconate dehydrogenase: gndA.
- beta-D-Glucose 6-phosphate <=> D-Glucono-1,5-lactone 6-phosphate. beta-D-Glucose 6-phosphate + NAD+ <=> D-Glucono-1,5-lactone 6-phosphate + NADH + H+ (R10907, EC 1.1.1.363). Catalysed by glucose-6-phosphate 1-dehydrogenase: zwf.
- alpha-D-Glucose 6-phosphate <=> beta-D-Fructose 6-phosphate (R02740, EC 5.3.1.9). Catalysed by glucose-6-phosphate isomerase: pgi1.
- alpha-D-Glucose 6-phosphate <=> D-Fructose 6-phosphate (R13199, EC 5.3.1.9). Catalysed by glucose-6-phosphate isomerase: pgi1.
- D-Glucose 1-phosphate <=> D-Glucose 6-phosphate (R08639, EC 5.4.2.2). Catalysed by phosphoglucomutase: pgm, JHS3_04210.
- D-Gluconic acid <=> 6-Phospho-D-gluconate. ATP + D-Gluconic acid <=> ADP + 6-Phospho-D-gluconate (R01737, EC 2.7.1.12). Catalysed by gluconokinase: aroK-1 (JHS3_08470).
- D-Glucose 6-phosphate <=> D-Fructose 6-phosphate (R00771, EC 5.3.1.9). Catalysed by glucose-6-phosphate isomerase: pgi1.
- 1D-myo-Inositol 3-phosphate <=> myo-Inositol. 1D-myo-Inositol 3-phosphate + H2O <=> myo-Inositol + Orthophosphate (R01187, EC 3.1.3.25). Catalysed by myo-inositol-1(or 4)-monophosphatase: suhB (JHS3_11160), JHS3_24710.
- L-Homoserine <=> O-Succinyl-L-homoserine. Succinyl-CoA + L-Homoserine <=> CoA + O-Succinyl-L-homoserine (R01777, EC 2.3.1.46). Catalysed by homoserine O-acetyltransferase/O-succinyltransferase: metX (JHS3_26400).
- Succinate <=> Succinyl-CoA. ATP + Succinate + CoA <=> ADP + Orthophosphate + Succinyl-CoA (R00405, EC 6.2.1.5). Catalysed by succinyl-CoA synthetase alpha subunit: JHS3_08030; succinyl-CoA synthetase beta subunit: sucC (JHS3_08020).
- Succinate <=> Fumarate. Quinone + Succinate <=> Hydroquinone + Fumarate (R02164, EC 1.3.5.1). Catalysed by succinate dehydrogenase flavoprotein subunit: JHS3_07950; succinate dehydrogenase iron-sulfur subunit: sdhB (JHS3_07960); succinate dehydrogenase cytochrome b subunit: sdhC (JHS3_07930); succinate dehydrogenase membrane anchor subunit: sdhD (JHS3_07940).
- L-Threonine <=> Glycine. L-Threonine <=> Glycine + Acetaldehyde (R00751, EC 4.1.2.48). Catalysed by threonine aldolase: ltaE (JHS3_03700).
- L-Threonine <=> 2-Oxobutanoate. L-Threonine <=> 2-Oxobutanoate + Ammonia (R00996, EC 4.3.1.19). Catalysed by threonine dehydratase: ilvA.
- Fe-coproporphyrin III <=> Coproporphyrin III. Fe-coproporphyrin III + 2 H+ <=> Coproporphyrin III + Fe2+ (R11329, EC 4.99.1.9). Catalysed by protoporphyrin/coproporphyrin ferrochelatase: hemH.
- Aminofructose 6-phosphate <=> Iminoerythrose 4-phosphate. Aminofructose 6-phosphate + D-Ribose 5-phosphate <=> Iminoerythrose 4-phosphate + Sedoheptulose 7-phosphate (R06590, EC 2.2.1.1). Catalysed by transketolase: tktA.
- AMP <=> ADP. ATP + AMP <=> 2 ADP (R00127, EC 2.7.4.3). Catalysed by adenylate kinase: adk (JHS3_00660).
- IMP <=> 1-(5'-Phosphoribosyl)-5-formamido-4-imidazolecarboxamide. IMP + H2O <=> 1-(5'-Phosphoribosyl)-5-formamido-4-imidazolecarboxamide (R01127, EC 3.5.4.10). Catalysed by phosphoribosylaminoimidazolecarboxamide formyltransferase / IMP cyclohydrolase: purH (JHS3_31100).
- IMP <=> Xanthosine 5'-phosphate. IMP + NAD+ + H2O <=> Xanthosine 5'-phosphate + NADH + H+ (R01130, EC 1.1.1.205). Catalysed by IMP dehydrogenase: guaB (JHS3_14000).
- Xanthosine 5'-phosphate <=> Xanthine. Xanthosine 5'-phosphate + Diphosphate <=> Xanthine + 5-Phospho-alpha-D-ribose 1-diphosphate (R02142, EC 2.4.2.8). Catalysed by hypoxanthine phosphoribosyltransferase: JHS3_07710.
- Xanthosine 5'-phosphate <=> Xanthosine. Xanthosine 5'-phosphate + H2O <=> Xanthosine + Orthophosphate (R02719, EC 3.1.3.5). Catalysed by 5'-nucleotidase: JHS3_22840; 5'-nucleotidase: JHS3_12940; 5'/3'-nucleotidase: surE (JHS3_09920).
- Xanthosine <=> Xanthine. Xanthosine + Orthophosphate <=> Xanthine + alpha-D-Ribose 1-phosphate (R02297, EC 2.4.2.1). Catalysed by purine/pyrimidine-nucleoside phosphorylase: JHS3_14730.
- L-Asparagine <=> L-Aspartate. L-Asparagine + H2O <=> L-Aspartate + Ammonia (R00485, EC 3.5.1.1). Catalysed by L-asparaginase: ansB (JHS3_08960).
- Sulfate <=> Adenylyl sulfate. ATP + Sulfate <=> Diphosphate + Adenylyl sulfate (R00529, EC 2.7.7.4). Catalysed by sulfate adenylyltransferase subunit 1: cysNC (JHS3_24520); sulfate adenylyltransferase subunit 2: cysD (JHS3_24510).
- Ethanol <=> Acetaldehyde. Ethanol + NAD+ <=> Acetaldehyde + NADH + H+ (R00754, EC 1.1.1.1). Catalysed by S-(hydroxymethyl)glutathione dehydrogenase / alcohol dehydrogenase: JHS3_08260; acetaldehyde dehydrogenase / alcohol dehydrogenase: adhE (JHS3_10400); alcohol dehydrogenase: yiaY (JHS3_27150).
- 5-Phosphoribosylamine <=> 5-Phospho-alpha-D-ribose 1-diphosphate. 5-Phosphoribosylamine + Diphosphate + L-Glutamate <=> L-Glutamine + 5-Phospho-alpha-D-ribose 1-diphosphate + H2O (R01072, EC 2.4.2.14). Catalysed by amidophosphoribosyltransferase: purF (JHS3_11660).
- L-Leucine <=> 4-Methyl-2-oxopentanoate. L-Leucine + 2-Oxoglutarate <=> 4-Methyl-2-oxopentanoate + L-Glutamate (R01090, EC 2.6.1.42). Catalysed by branched-chain amino acid aminotransferase: ilvE.
- beta-D-Glucose <=> beta-D-Glucose 6-phosphate. Polyphosphate + beta-D-Glucose <=> Polyphosphate + beta-D-Glucose 6-phosphate (R02187, EC 2.7.1.63). Catalysed by polyphosphate glucokinase: JHS3_25130.
- Apo-[acyl-carrier protein] <=> Acyl-carrier protein. CoA + Apo-[acyl-carrier protein] <=> Adenosine 3',5'-bisphosphate + Acyl-carrier protein (R01625, EC 2.7.8.7). Catalysed by enterobactin synthetase component D / holo-[acyl-carrier protein] synthase: JHS3_14280.
- alpha-D-Glucose <=> alpha-D-Glucose 6-phosphate. Polyphosphate + alpha-D-Glucose <=> Polyphosphate + alpha-D-Glucose 6-phosphate (R02189, EC 2.7.1.63). Catalysed by polyphosphate glucokinase: JHS3_25130.
- 5-Phosphoribosylamine <=> 5'-Phosphoribosylglycinamide. ATP + 5-Phosphoribosylamine + Glycine <=> ADP + Orthophosphate + 5'-Phosphoribosylglycinamide (R04144, EC 6.3.4.13). Catalysed by phosphoribosylamine---glycine ligase: purD (JHS3_31120).
- 5'-Phosphoribosylglycinamide <=> 5'-Phosphoribosyl-N-formylglycinamide. 10-Formyltetrahydrofolate + 5'-Phosphoribosylglycinamide <=> Tetrahydrofolate + 5'-Phosphoribosyl-N-formylglycinamide (R04325, EC 2.1.2.2). Catalysed by phosphoribosylglycinamide formyltransferase 1: purN (JHS3_29390).
- 5'-Phosphoribosyl-N-formylglycinamide <=> 2-(Formamido)-N1-(5'-phosphoribosyl)acetamidine. ATP + 5'-Phosphoribosyl-N-formylglycinamide + L-Glutamine + H2O <=> ADP + Orthophosphate + 2-(Formamido)-N1-(5'-phosphoribosyl)acetamidine + L-Glutamate (R04463, EC 6.3.5.3). Catalysed by phosphoribosylformylglycinamidine synthase: purL (JHS3_16880).
- 2-(Formamido)-N1-(5'-phosphoribosyl)acetamidine <=> Aminoimidazole ribotide. ATP + 2-(Formamido)-N1-(5'-phosphoribosyl)acetamidine <=> ADP + Orthophosphate + Aminoimidazole ribotide (R04208, EC 6.3.3.1). Catalysed by phosphoribosylformylglycinamidine cyclo-ligase: purM (JHS3_29380).
- Aminoimidazole ribotide <=> 5-Carboxyamino-1-(5-phospho-D-ribosyl)imidazole. ATP + Aminoimidazole ribotide + HCO3- <=> ADP + Orthophosphate + 5-Carboxyamino-1-(5-phospho-D-ribosyl)imidazole (R07404, EC 6.3.4.18). Catalysed by 5-(carboxyamino)imidazole ribonucleotide synthase: purK (JHS3_27060).
- 5-Carboxyamino-1-(5-phospho-D-ribosyl)imidazole <=> 1-(5-Phospho-D-ribosyl)-5-amino-4-imidazolecarboxylate (R07405, EC 5.4.99.18). Catalysed by 5-(carboxyamino)imidazole ribonucleotide mutase: purE (JHS3_27080).
- 1-(5-Phospho-D-ribosyl)-5-amino-4-imidazolecarboxylate <=> 1-(5'-Phosphoribosyl)-5-amino-4-(N-succinocarboxamide)-imidazole. ATP + 1-(5-Phospho-D-ribosyl)-5-amino-4-imidazolecarboxylate + L-Aspartate <=> ADP + Orthophosphate + 1-(5'-Phosphoribosyl)-5-amino-4-(N-succinocarboxamide)-imidazole (R04591, EC 6.3.2.6). Catalysed by phosphoribosylaminoimidazole-succinocarboxamide synthase: purC (JHS3_27030).
- 1-(5'-Phosphoribosyl)-5-amino-4-(N-succinocarboxamide)-imidazole <=> 1-(5'-Phosphoribosyl)-5-amino-4-imidazolecarboxamide. 1-(5'-Phosphoribosyl)-5-amino-4-(N-succinocarboxamide)-imidazole <=> Fumarate + 1-(5'-Phosphoribosyl)-5-amino-4-imidazolecarboxamide (R04559, EC 4.3.2.2). Catalysed by adenylosuccinate lyase: purB (JHS3_00570).
- 1-(5'-Phosphoribosyl)-5-amino-4-imidazolecarboxamide <=> 1-(5'-Phosphoribosyl)-5-formamido-4-imidazolecarboxamide. 10-Formyltetrahydrofolate + 1-(5'-Phosphoribosyl)-5-amino-4-imidazolecarboxamide <=> Tetrahydrofolate + 1-(5'-Phosphoribosyl)-5-formamido-4-imidazolecarboxamide (R04560, EC 2.1.2.3). Catalysed by phosphoribosylaminoimidazolecarboxamide formyltransferase / IMP cyclohydrolase: purH.
- 5'-Phosphoribosylglycinamide <=> 5'-Phosphoribosyl-N-formylglycinamide. Formate + ATP + 5'-Phosphoribosylglycinamide <=> ADP + Orthophosphate + 5'-Phosphoribosyl-N-formylglycinamide (R06974, EC 6.3.1.21). Catalysed by phosphoribosylglycinamide formyltransferase 2: purT (JHS3_13730).
- 2-Octaprenyl-6-methoxy-1,4-benzoquinone <=> 2-Octaprenyl-3-methyl-6-methoxy-1,4-benzoquinone. 2-Octaprenyl-6-methoxy-1,4-benzoquinone + S-Adenosyl-L-methionine <=> 2-Octaprenyl-3-methyl-6-methoxy-1,4-benzoquinone + S-Adenosyl-L-homocysteine (R04990). Catalysed by demethylmenaquinone methyltransferase / 2-methoxy-6-polyprenyl-1,4-benzoquinol methylase: ubiE.
- 2-Octaprenyl-3-methyl-5-hydroxy-6-methoxy-1,4-benzoquinone <=> Ubiquinone-8. 2-Octaprenyl-3-methyl-5-hydroxy-6-methoxy-1,4-benzoquinone + S-Adenosyl-L-methionine <=> Ubiquinone-8 + S-Adenosyl-L-homocysteine (R05614, EC 2.1.1.64). Catalysed by 2-polyprenyl-6-hydroxyphenyl methylase / 3-demethylubiquinone-9 3-methyltransferase: ubiG.
- UDP-glucose <=> D-Glucose 1-phosphate. UTP + D-Glucose 1-phosphate <=> Diphosphate + UDP-glucose (R00289, EC 2.7.7.9). Catalysed by UTP--glucose-1-phosphate uridylyltransferase: galU-1 (JHS3_10990).
- D-Fructose <=> D-Fructose 6-phosphate. ATP + D-Fructose <=> ADP + D-Fructose 6-phosphate (R00760, EC 2.7.1.4). Catalysed by fructokinase: JHS3_24890.
- Prephytoene diphosphate <=> all-trans-Phytoene + Diphosphate (R07270, EC 2.5.1.32). Catalysed by 15-cis-phytoene synthase: JHS3_03120.
- Enzyme N6-(dihydrolipoyl)lysine + NAD+ <=> Enzyme N6-(lipoyl)lysine + NADH + H+ (R07618, EC 1.8.1.4). Catalysed by dihydrolipoyl dehydrogenase: JHS3_03770, lpdA1, JHS3_26910.
- Sinigrin-6-phosphate + H2O <=> Allyl isothiocyanate + Sulfate + D-Glucose 6-phosphate (R13792, EC 3.2.1.86). Catalysed by 6-phospho-beta-glucosidase: JHS3_22830.

[Other genes on the map]
- plsX (JHS3_17510): phosphate acyltransferase [K03621; EC 2.3.1.274]
- JHS3_27370: hypothetical protein [K24843]

Name of this pathway: Biosynthesis of secondary metabolites - Jeongeupia sp. HS-3
KEGG pathway jes01110

[Modules complete in this genome]
- Valine/isoleucine biosynthesis, pyruvate => valine / 2-oxobutanoate => isoleucine (M00019)
- Cysteine biosynthesis, serine => cysteine (M00021)
- Shikimate pathway, phosphoenolpyruvate + erythrose-4P => chorismate (M00022)
- Tryptophan biosynthesis, chorismate => tryptophan (M00023)
- Histidine biosynthesis, PRPP => histidine (M00026)
- Glyoxylate cycle (M00012)
- Ubiquinone biosynthesis, prokaryotes, chorismate (+ polyprenyl-PP) => ubiquinol (M00117)
- Threonine biosynthesis, aspartate => homoserine => threonine (M00018)
- Leucine biosynthesis, 2-oxoisovalerate => 2-oxoisocaproate (M00432)
- dTDP-L-Rha biosynthesis, Glc-1P => dTDP-L-Rha (M00793)
- Ubiquinone biosynthesis, O2-independent, prokaryotes, chorismate (+ polyprenyl-PP) => ubiquinol (M00989)

[Related pathways]
- Glycolysis / Gluconeogenesis; Citrate cycle (TCA cycle); Pentose phosphate pathway; Ascorbate and aldarate metabolism; Ubiquinone and other terpenoid-quinone biosynthesis; Arginine biosynthesis; Purine metabolism; Alanine, aspartate and glutamate metabolism; Glycine, serine and threonine metabolism; Monobactam biosynthesis; Cysteine and methionine metabolism; Valine, leucine and isoleucine degradation; Valine, leucine and isoleucine biosynthesis; Lysine biosynthesis; Carbapenem biosynthesis; Histidine metabolism; Tryptophan metabolism; Phenylalanine, tyrosine and tryptophan biosynthesis; Novobiocin biosynthesis; Phosphonate and phosphinate metabolism; Cyanoamino acid metabolism; Starch and sucrose metabolism; Streptomycin biosynthesis; Polyketide sugar unit biosynthesis; Acarbose and validamycin biosynthesis; Glycerophospholipid metabolism; alpha-Linolenic acid metabolism; Glyoxylate and dicarboxylate metabolism; Butanoate metabolism; Riboflavin metabolism; Pantothenate and CoA biosynthesis; Porphyrin metabolism; Terpenoid backbone biosynthesis; Carotenoid biosynthesis; Biosynthesis of various plant secondary metabolites; Biosynthesis of siderophore group nonribosomal peptides
